Selenocompound metabolism - Spiroplasma sp. TU-14
KEGG pathway spit00450
Organism: Spiroplasma sp. TU-14 (Prokaryotes > Bacteria > Mycoplasmatota > Spiroplasma)
Derived from the reference map by orthology, which does not show that the pathway is active here.
Class: Metabolism > Metabolism of other amino acids

Reactions:
L-Selenocysteine => L-Alanine + Hydrogen selenide. L-Selenocysteine + Reduced acceptor <=> Hydrogen selenide + L-Alanine + Acceptor (R03599, EC 4.4.1.16). Catalysed by cysteine desulfurase / selenocysteine lyase: sufS (STU14_v1c09840).
L-Selenocystathionine => Selenohomocysteine. L-Selenocystathionine + H2O <=> Selenohomocysteine + Ammonia + Pyruvate (R04941, EC 4.4.1.13). Catalysed by cysteine-S-conjugate beta-lyase: patB (STU14_v1c09010).
L-Selenomethionine => Selenomethionyl-tRNA(Met). ATP + L-Selenomethionine + tRNA(Met) <=> AMP + Diphosphate + Selenomethionyl-tRNA(Met) (R04773, EC 6.1.1.10). Catalysed by methionyl-tRNA synthetase: metS (STU14_v1c01500).
Selenite => Hydrogen selenide. Hydrogen selenide + 3 NADP+ + 3 H2O <=> Selenite + 3 NADPH + 5 H+ (R03596, EC 1.8.1.9). Catalysed by thioredoxin reductase (NADPH): trxB (STU14_v1c01230).
Methylselenic acid => Methaneselenol. 2 NADPH + 2 H+ + Methylselenic acid <=> 2 NADP+ + 2 H2O + Methaneselenol (R09372, EC 1.8.1.9). Catalysed by thioredoxin reductase (NADPH): trxB.
